One subsystem of P_copri_DSM18205 (cumbof/muODE), a genome-scale metabolic model of an organism or community that the file does not name: 5 reactions and 5 genes.

reaction | equation | compartment | EC | gene rule | PMID
hydrogen-carbonate:L-glutamine amido-ligase (ADP-forming, carbamate-phosphorylating) | H2O + 2 ATP + L-Glutamine + H2CO3 => Phosphate + 2 H+ + 2 ADP + L-Glutamate + Carbamoylphosphate | cytosol | 6.3.5.5 | NZ_GG662014_1_816 and NZ_GG662014_1_817 | -
Carbamoyl-phosphate:L-ornithine carbamoyltransferase | Carbamoylphosphate + Ornithine => Phosphate + H+ + Citrulline | cytosol | 2.1.3.3 | NZ_GG662007_1_551 | -
L-Citrulline:L-aspartate ligase (AMP-forming) | ATP + L-Aspartate + Citrulline => PPi + 2 H+ + AMP + L-Argininosuccinate | cytosol | 6.3.4.5 | NZ_GG662014_1_501 | -
2-(Nomega-L-arginino)succinate arginine-lyase (fumarate-forming) | L-Argininosuccinate <=> Fumarate + L-Arginine | cytosol | 4.3.2.1 | NZ_GG662011_1_66 | -
rxn07456 | 2 ATP + H2CO3 + NH3 => Phosphate + 2 H+ + 2 ADP + Carbamoylphosphate | cytosol | 6.3.5.5 | NZ_GG662014_1_816 and NZ_GG662014_1_817 | -

Genes: NZ_GG662014_1_816, NZ_GG662014_1_817, NZ_GG662011_1_66, NZ_GG662007_1_551, NZ_GG662014_1_501

Subsystem: L-arginine biosynthesis IV (archaebacteria)